AGORA2 Streptococcus dysgalactiae subsp equisimilis AC 2713: Plant polysaccharide degradation
Organism: Streptococcus dysgalactiae subsp equisimilis AC 2713
3 reactions and 5 genes.

reaction | equation | compartment | EC | gene rule | PMID
UDP-apiose:apigenin 7-O-beta-D-glucoside 2-O-beta-D-apiofuranosyltransferase | Apigenin 7-O-beta-D-glucoside + UDP-apiose <=> Apigenin 7-O-[beta-D-apiosyl-(1->2)-beta-D-glucoside] + H+ + UDP | cytosol | - | SDSE_RS20375 | -
Digalacturonate hydrolase | Digalacturonate + H2O <=> 2 D-Galacturonate | cytosol | - | SDSE_RS11825 or dexB [WP_022554186.1] | -
sucrose hydrolyzing enzyme | H2O + Sucrose => D-Fructose + D-glucose | cytosol | 3.2.1.26 | SDSE_RS18760 or WP_015057963.1 | -